Cardiolipin Biosynthesis CL(10:0/a-15:0/i-15:0/i-24:0) (SMP0179797)

Organism: Homo sapiens
Category: Metabolic

Summary
Cardiolipin (CL) is an important component of the inner mitochondrial membrane where it constitutes about 20% of the total lipid composition. It is essential for the optimal function of numerous enzymes that are involved in mitochondrial energy metabolism (Wikipedia). Cardiolipin biosynthesis occurs mainly in the mitochondria, but there also exists an alternative synthesis route for CDP-diacylglycerol that takes place in the endoplasmic reticulum. This second route may supplement this pathway. All membrane-localized enzymes are coloured dark green in the image. First, dihydroxyacetone phosphate (or glycerone phosphate) from glycolysis is used by the cytosolic enzyme glycerol-3-phosphate dehydrogenase [NAD(+)] to synthesize sn-glycerol 3-phosphate. Second, the mitochondrial outer membrane enzyme glycerol-3-phosphate acyltransferase esterifies an acyl-group to the sn-1 position of sn-glycerol 3-phosphate to form 1-acyl-sn-glycerol 3-phosphate (lysophosphatidic acid or LPA). Third, the enzyme 1-acyl-sn-glycerol-3-phosphate acyltransferase converts LPA into phosphatidic acid (PA or 1,2-diacyl-sn-glycerol 3-phosphate) by esterifying an acyl-group to the sn-2 position of the glycerol backbone. PA is then transferred to the inner mitochondrial membrane to continue cardiolipin synthesis. Fourth, magnesium-dependent phosphatidate cytidylyltransferase catalyzes the conversion of PA into CDP-diacylglycerol. Fifth, CDP-diacylglycerol--glycerol-3-phosphate 3-phosphatidyltransferase synthesizes phosphatidylglycerophosphate (PGP). Sixth, phosphatidylglycerophosphatase and protein-tyrosine phosphatase dephosphorylates PGP to form phosphatidylglycerol (PG). Last, cardiolipin synthase catalyzes the synthesis of cardiolipin by transferring a phosphatidyl group from a second CDP-diacylglycerol to PG. It requires a divalent metal cation cofactor.

Reactions among these elements
1. Dihydroxyacetone phosphate + NADH => Glycerol 3-phosphate + NAD; catalysed by Glycerol-3-phosphate dehydrogenase [NAD(+)], cytoplasmic (GPD1)
2. Decanoyl-CoA + Glycerol 3-phosphate => Coenzyme A + LysoPA(10:0/0:0); catalysed by Glycerol-3-phosphate acyltransferase (GPAM), glycerol-3-phosphate acyltransferase
3. LysoPA(10:0/0:0) + Anteisopentadecanoyl-CoA => Coenzyme A + PA(10:0/a-15:0); catalysed by 1-Acyl-sn-glycerol-3-phosphate acyltransferase epsilon

Proteins
Glycerol-3-phosphate dehydrogenase [NAD(+)], cytoplasmic (GPD1, P21695); 1-Acyl-sn-glycerol-3-phosphate acyltransferase epsilon (AGPAT5, Q9NUQ2); Phosphatidate cytidylyltransferase 2 (CDS2, O95674); CDP-diacylglycerol--glycerol-3-phosphate 3-phosphatidyltransferase, mitochondrial (PGS1, Q32NB8); Phosphatidylglycerophosphatase and protein-tyrosine phosphatase 1 (PTPMT1, Q8WUK0); Cardiolipin synthase (CRLS1, Q9UJA2); Glycerol-3-phosphate acyltransferase

Genes in the diagram
GPAM

Metabolites
Anteisopentadecanoyl-CoA; CDP-DG(i-15:0/i-24:0); Coenzyme A; Cytidine monophosphate; Cytidine triphosphate; Decanoyl-CoA; Dihydroxyacetone phosphate; Glycerol 3-phosphate; Hydrogen Ion; LysoPA(10:0/0:0); NAD; NADH; PA(10:0/a-15:0); PG(16:0/16:0); Phosphate; Pyrophosphate; Water

References
PMID 16678169, PMID 21173190, PMID 22409430, PMID 18238778, PMID 24549054, PMID 7772607, PMID 14702039, PMID 17974005